SRR9205810.asm1 (Gibbons-Lab/2021_microbiome_course_data): Murein Recycling
Organism: an organism or community that the file does not name
17 reactions and 9 genes.
The model file names no subsystems; reactions are grouped by the subsystem or pathway that their identifiers have in BiGG, VMH, KEGG or MetaCyc, so a group may be only a fragment of its pathway.

1. L-alanyl-gamma-L-glutamate peptidase, EC 3.4.13.18
   L-alanine-L-glutamate + H2O => L-Alanine + L-Glutamate  (cytosol)
   Genes: k141_56_13

2. Murein D,D-endopeptidase (murein3px4p) (periplasm)
   H2O + Two disacharide linked murein units, tripeptide crosslinked tetrapeptide (A2pm->D-ala) (middle of chain) => Two linked disacharide tetrapeptide and tripeptide murein units (uncrosslinked, middle of chain)  (periplasm)
   Genes: k141_29_63

3. Murein lytic transglycosylase (murein4p3p) (periplasm)
   Two linked disacharide tetrapeptide and tripeptide murein units (uncrosslinked, middle of chain) => N-Acetyl-D-glucosamine(anhydrous)N-Acetylmuramyl-tripeptide + N-Acetyl-D-glucosamine(anhydrous)N-Acetylmuramyl-tetrapeptide  (periplasm)
   Genes: k141_62_177

4. N-Acetyl-D-glucosamine(anhydrous)N-Acetylmuramyl-tripeptide amidase (periplasm)
   N-Acetyl-D-glucosamine(anhydrous)N-Acetylmuramyl-tripeptide + H2O => L-alanine-D-glutamate-meso-2,6-diaminoheptanedioate + N-Acetyl-D-glucosamine(anhydrous)N-Acetylmuramic acid  (periplasm)
   Genes: k141_73_37

5. N-Acetyl-D-glucosamine(anhydrous)N-Acetylmuramyl-tetrapeptide amidase (periplasm)
   N-Acetyl-D-glucosamine(anhydrous)N-Acetylmuramyl-tetrapeptide + H2O => L-alanine-D-glutamate-meso-2,6-diaminoheptanedioate-D-alanine + N-Acetyl-D-glucosamine(anhydrous)N-Acetylmuramic acid  (periplasm)
   Genes: k141_73_37

6. Tetrapeptide (LalaDgluMdapDala) transport via ABC system (periplasm)
   L-alanine-D-glutamate-meso-2,6-diaminoheptanedioate-D-alanine [periplasm] + ATP [cytosol] + H2O [cytosol] => L-alanine-D-glutamate-meso-2,6-diaminoheptanedioate-D-alanine [cytosol] + ADP [cytosol] + H+ [cytosol] + Phosphate [cytosol]

7. Tetrapeptide L,D-carboxypeptidase
   L-alanine-D-glutamate-meso-2,6-diaminoheptanedioate-D-alanine + H2O => L-alanine-D-glutamate-meso-2,6-diaminoheptanedioate + D-Alanine  (cytosol)
   Genes: k141_33_112

8. UDP-N-acetylmuramate:L-alanyl-gamma-D-glutamyl-meso-diaminopimelate ligase
   L-alanine-D-glutamate-meso-2,6-diaminoheptanedioate + ATP + UDP-N-acetylmuramate => ADP + H+ + Phosphate + UDP-N-acetylmuramoyl-L-alanyl-D-gamma-glutamyl-meso-2,6-diaminopimelate  (cytosol)
   Genes: k141_61_90

9. UDP-N-acetylmuramate:L-alanyl-gamma-D-glutamyl-meso-diaminopimelate-D-alanine ligase
   L-alanine-D-glutamate-meso-2,6-diaminoheptanedioate-D-alanine + ATP + UDP-N-acetylmuramate => ADP + H+ + Phosphate + UDP-N-acetylmuramoyl-L-alanyl-D-gamma-glutamyl-meso-2,6-diaminopimelate-D-alanine  (cytosol)
   Genes: k141_61_90

10. UDP-N-acetylmuramoyl-L-alanyl-D-gamma-glutamyl-meso-2,6-diaminopimelate-D-alanine L,D-carboxypeptidase
   H2O + UDP-N-acetylmuramoyl-L-alanyl-D-gamma-glutamyl-meso-2,6-diaminopimelate-D-alanine => D-Alanine + UDP-N-acetylmuramoyl-L-alanyl-D-gamma-glutamyl-meso-2,6-diaminopimelate  (cytosol)
   Genes: k141_33_112

11. Murein D,D-endopeptidase (murein5px4p) (periplasm)
   H2O + Two disacharide linked murein units, pentapeptide crosslinked tetrapeptide (A2pm->D-ala) (middle of chain) => Two linked disacharide pentapeptide and tetrapeptide murein units (uncrosslinked, middle of chain)  (periplasm)
   Genes: k141_29_63

12. Murein D,D-endopeptidase (murein4px4px4p) (periplasm)
   H2O + Three disacharide linked murein units (tetrapeptide crosslinked tetrapeptide (A2pm->D-ala) & tetrapeptide corsslinked tetrapeptide (A2pm->D-ala)) (middle of chain) => Three disacharide linked murein units (tetrapeptide crosslinked tetrapeptide (A2pm->D-ala), one uncrosslinked tetrapaptide) (middle of chain)  (periplasm)
   Genes: k141_29_63

13. Murein lytic transglycosylase (murein4px4p4p) (periplasm)
   Three disacharide linked murein units (tetrapeptide crosslinked tetrapeptide (A2pm->D-ala), one uncrosslinked tetrapaptide) (middle of chain) => N-Acetyl-D-glucosamine(anhydrous)N-Acetylmuramyl-tetrapeptide + Two disacharide linked murein units, tetrapeptide corsslinked tetrapeptide (A2pm->D-ala) (middle of chain)  (periplasm)
   Genes: k141_62_177

14. Murein D,D-endopeptidase (murein4px4p) (periplasm)
   H2O + Two disacharide linked murein units, tetrapeptide corsslinked tetrapeptide (A2pm->D-ala) (middle of chain) => Two linked disacharide tetrapeptide murein units (uncrosslinked, middle of chain)  (periplasm)
   Genes: k141_29_63

15. Murein lytic transglycosylase (murein4p4p) (periplasm)
   Two linked disacharide tetrapeptide murein units (uncrosslinked, middle of chain) => 2 N-Acetyl-D-glucosamine(anhydrous)N-Acetylmuramyl-tetrapeptide  (periplasm)
   Genes: k141_62_177

16. Murein L,D-endopeptidase (murein3px3p) (periplasm)
   H2O + Two disacharide linked murein units, tripeptide crosslinked tripeptide (A2pm->A2pm) (middle of chain) => Two linked disacharide tripeptide murein units (uncrosslinked, middle of chain)  (periplasm)
   Genes: k141_41_165 or k141_42_99 or k141_56_135

17. Murein lytic transglycosylase (murein3p3p) (periplasm)
   Two linked disacharide tripeptide murein units (uncrosslinked, middle of chain) => 2 N-Acetyl-D-glucosamine(anhydrous)N-Acetylmuramyl-tripeptide  (periplasm)
   Genes: k141_62_177